Lysine biosynthesis in Ligilactobacillus salivarius
Subsystem of Lactobacillus salivarius strain CCuG38008 (Tjmoutinho/Lactobacillus), a genome-scale metabolic model of Ligilactobacillus salivarius. It holds 7 reactions and 4 genes.
The model file names no subsystems; reactions are grouped by the subsystem or pathway that their identifiers have in BiGG, VMH, KEGG or MetaCyc, so a group may be only a fragment of its pathway.

1. N6-Acetyl-LL-2,6-diaminoheptanedioate amidohydrolase, EC 3.5.1.47
   H2O + N-acetyl-LL-2,6-diaminopimelate ⇌ Acetate + LL-2,6-Diaminopimelate  (cytosol)
   Genes: 1624__SBML_DOTASBML_DOT__peg_._221

2. LL-2,6-Diaminoheptanedioate 2-epimerase, EC 5.1.1.7
   LL-2,6-Diaminopimelate ⇌ meso-2,6-Diaminopimelate  (cytosol)
   Genes: 1624__SBML_DOTASBML_DOT__peg_._607

3. meso-2,6-diaminoheptanedioate carboxy-lyase (L-lysine-forming), EC 4.1.1.20
   H+ + meso-2,6-Diaminopimelate ⇌ CO2 + L-Lysine  (cytosol)
   Genes: 1624__SBML_DOTASBML_DOT__peg_._753

4. UDP-N-acetylmuramoyl-L-alanyl-D-glutamate:(L)-meso-2,6-diaminoheptanedioate gamma-ligase (ADP-forming), EC 6.3.2.13
   ATP + meso-2,6-Diaminopimelate + UDP-N-acetylmuramoyl-L-alanyl-D-glutamate → ADP + Phosphate + H+ + UDP-N-acetylmuramoyl-L-alanyl-D-gamma-glutamyl-meso-2-6-diaminopimelate  (cytosol)

5. UDP-N-acetylmuramoyl-L-alanyl-D-glutamyl-meso-2,6-diaminoheptanedioate:D-alanyl-D-alanine ligase(ADP-forming), EC 6.3.2.10, 6.3.2.15
   ATP + Ala-Ala + UDP-N-acetylmuramoyl-L-alanyl-D-gamma-glutamyl-meso-2-6-diaminopimelate → ADP + Phosphate + H+ + UDP-N-acetylmuramoyl-L-alanyl-D-glutamyl-6-carboxy-L-lysyl-D-alanyl- D-alanine  (cytosol)

6. rxn03012, EC 3.5.99.-
   L-2-Amino-6-oxopimelate → H2O + H+ + tetrahydrodipicolinate  (cytosol)

7. Acetyl-CoA:L-2,3,4,5-tetrahydrodipicolinate N2-acetyltransferase, EC 2.3.1.89
   H2O + Acetyl-CoA + tetrahydrodipicolinate ⇌ CoA + L-2-Acetamido-6-oxopimelate  (cytosol)
   Genes: 1624__SBML_DOTASBML_DOT__peg_._220

Genes: 1624__SBML_DOTASBML_DOT__peg_._220, 1624__SBML_DOTASBML_DOT__peg_._607, 1624__SBML_DOTASBML_DOT__peg_._221, 1624__SBML_DOTASBML_DOT__peg_._753